PlantCoreMetabolism v1.3.0 (NAMlab/PlantEd): methylerythritolphosphatepathway
Organism: an organism or community that the file does not name
3 reactions.

1. RXN0-884:NIL (RXN0_884_p_root), EC 1.17.1.2
   2 Reduced_ferredoxins + 2 H+ + HYDROXY-METHYL-BUTENYL-DIP → H2O + 2 Oxidized_ferredoxins + CPD-4211  (plastid)

2. RXN0-884:NIL (RXN0_884_p_stem), EC 1.17.1.2
   2 Reduced_ferredoxins + HYDROXY-METHYL-BUTENYL-DIP + 2 H+ → 2 Oxidized_ferredoxins + CPD-4211 + H2O  (plastid)

3. RXN0-884:NIL (RXN0_884_p_leaf), EC 1.17.1.2
   2 Reduced_ferredoxins + HYDROXY-METHYL-BUTENYL-DIP + 2 H+ → 2 Oxidized_ferredoxins + CPD-4211 + H2O  (plastid)